# Cardiolipin Biosynthesis CL(18:2(9Z,12Z)/18:1(9Z)/18:4(6Z,9Z,12Z,15Z)/14:0) (PW300873)

Organism: Mus musculus
Category: Metabolic
Propagated by homology from PW219162

## Summary
Cardiolipin (CL) is an important component of the inner mitochondrial membrane where it constitutes about 20% of the total lipid composition. It is essential for the optimal function of numerous enzymes that are involved in mitochondrial energy metabolism (Wikipedia). Cardiolipin biosynthesis occurs mainly in the mitochondria, but there also exists an alternative synthesis route for CDP-diacylglycerol that takes place in the endoplasmic reticulum. This second route may supplement this pathway. All membrane-localized enzymes are coloured dark green in the image. First, dihydroxyacetone phosphate (or glycerone phosphate) from glycolysis is used by the cytosolic enzyme glycerol-3-phosphate dehydrogenase [NAD(+)] to synthesize sn-glycerol 3-phosphate. Second, the mitochondrial outer membrane enzyme glycerol-3-phosphate acyltransferase esterifies an acyl-group to the sn-1 position of sn-glycerol 3-phosphate to form 1-acyl-sn-glycerol 3-phosphate (lysophosphatidic acid or LPA). Third, the enzyme 1-acyl-sn-glycerol-3-phosphate acyltransferase converts LPA into phosphatidic acid (PA or 1,2-diacyl-sn-glycerol 3-phosphate) by esterifying an acyl-group to the sn-2 position of the glycerol backbone. PA is then transferred to the inner mitochondrial membrane to continue cardiolipin synthesis. Fourth, magnesium-dependent phosphatidate cytidylyltransferase catalyzes the conversion of PA into CDP-diacylglycerol. Fifth, CDP-diacylglycerol--glycerol-3-phosphate 3-phosphatidyltransferase synthesizes phosphatidylglycerophosphate (PGP). Sixth, phosphatidylglycerophosphatase and protein-tyrosine phosphatase dephosphorylates PGP to form phosphatidylglycerol (PG). Last, cardiolipin synthase catalyzes the synthesis of cardiolipin by transferring a phosphatidyl group from a second CDP-diacylglycerol to PG. It requires a divalent metal cation cofactor.

## Proteins
Glycerol-3-phosphate dehydrogenase [NAD(+)], cytoplasmic (Gpd1, P13707); Glycerol-3-phosphate dehydrogenase [NAD(+)], cytoplasmic (Gpd1, Q5DTS5); 1-Acyl-sn-glycerol-3-phosphate acyltransferase epsilon (Agpat5, Q9D1E8); 1-acyl-sn-glycerol-3-phosphate acyltransferase epsilon (Agpat5, Q8CGN6); Phosphatidate cytidylyltransferase 2 (Cds2, Q99L43); Phosphatidate cytidylyltransferase 2 (Cds2, Q6NSU1); CDP-diacylglycerol--glycerol-3-phosphate 3-phosphatidyltransferase, mitochondrial (Pgs1, Q8BHF7); CDP-diacylglycerol--glycerol-3-phosphate 3-phosphatidyltransferase, mitochondrial (Pgs1, Q8R4R7); Phosphatidylglycerophosphatase and protein-tyrosine phosphatase 1 (Ptpmt1, Q66GT5); Phosphatidylglycerophosphatase and protein-tyrosine phosphatase 1 (Ptpmt1, Q9D622); Glycerol-3-phosphate acyltransferase; Cardiolipin synthase

## Genes in the diagram
Gpam, Crls1

## Metabolites
CDP-DG(18:2(9Z,12Z)/18:1(9Z)); Coenzyme A; Cytidine monophosphate; Cytidine triphosphate; Dihydroxyacetone phosphate; Glycerol 3-phosphate; Hydrogen Ion; Linoleoyl-CoA; LysoPA(18:2(9Z,12Z)/0:0); NAD; NADH; Oleoyl-CoA; PA(18:2(9Z,12Z)/18:1(9Z)); PG(16:0/16:0); PGP(18:2(9Z,12Z)/18:1(9Z)); Phosphate; Pyrophosphate; Water

## Reactions among these elements
1. Dihydroxyacetone phosphate + NADH => Glycerol 3-phosphate + NAD; enzyme: Glycerol-3-phosphate dehydrogenase [NAD(+)], cytoplasmic (Gpd1)
2. Linoleoyl-CoA + Glycerol 3-phosphate => Coenzyme A + LysoPA(18:2(9Z,12Z)/0:0); enzyme: Glycerol-3-phosphate acyltransferase (Gpam), glycerol-3-phosphate acyltransferase
3. LysoPA(18:2(9Z,12Z)/0:0) + Oleoyl-CoA => PA(18:2(9Z,12Z)/18:1(9Z)) + Coenzyme A; enzyme: 1-Acyl-sn-glycerol-3-phosphate acyltransferase epsilon (Agpat5)
4. Cytidine triphosphate + PA(18:2(9Z,12Z)/18:1(9Z)) => Pyrophosphate + CDP-DG(18:2(9Z,12Z)/18:1(9Z)); enzyme: Phosphatidate cytidylyltransferase 2 (Cds2)
5. CDP-DG(18:2(9Z,12Z)/18:1(9Z)) + Glycerol 3-phosphate => PGP(18:2(9Z,12Z)/18:1(9Z)) + Cytidine monophosphate; enzyme: CDP-diacylglycerol--glycerol-3-phosphate 3-phosphatidyltransferase, mitochondrial (Pgs1)